EMBL GEMs Collinsella aerofaciens ATCC 25986: Methylglyoxal Metabolism
Organism: Collinsella aerofaciens ATCC 25986
5 reactions and 4 genes.
The model file names no subsystems; reactions are grouped by the subsystem or pathway that their identifiers have in BiGG, VMH, KEGG or MetaCyc, so a group may be only a fragment of its pathway.

1. Hydroxyacylglutathione hydrolase (GLYOX), EC 3.1.2.6
   H2O + (R)-S-Lactoylglutathione => Reduced glutathione + H+ + D-Lactate  (cytosol)
   Genes: GXM19_RS00140 [WP_040358829_1]

2. Methylglyoxal synthase (MGSA), EC 4.2.3.3
   Dihydroxyacetone phosphate => Methylglyoxal + Phosphate  (cytosol)
   Genes: none (spontaneous)

3. Aldose reductase (methylglyoxal) (ALR2), EC 1.1.1.-
   H+ + Methylglyoxal + NADPH => Acetol + NADP+  (cytosol)
   Genes: GXM19_RS00560 [WP_040358398_1]

4. D-Lactaldehyde:NAD+ 1-oxidoreductase (LALDO2x), EC 1.1.1.79
   H+ + Methylglyoxal + NADH => D-Lactaldehyde + NAD+  (cytosol)
   Genes: GXM19_RS09915 [WP_006234674_1]

5. Lacaldehyde reductase (R-propane-1,2-diol forming) (LCARR), EC 1.1.1.77
   H+ + D-Lactaldehyde + NADH <=> (R)-Propane-1,2-diol + NAD+  (cytosol)
   Genes: fucO [WP_006235357_1]

Genes: GXM19_RS00560, GXM19_RS00140, GXM19_RS09915, fucO